LNT-DEGRADATION in Faecalibacterium taiwanense
Subsystem of faecalibacterium_taiwanense (brovolia/bacmodel), a genome-scale metabolic model of Faecalibacterium taiwanense. It holds 15 reactions and 9 genes.

1. ATP phosphohydrolase (disaccharide-importing) (rxn05598_c0), EC 3.6.3.18
   H2O [cytosol] + ATP [cytosol] + LACT [extracellular space] => Phosphate [cytosol] + H+ [cytosol] + ADP [cytosol] + LACT [cytosol]
   Genes: scaffold2_size492260_426 or scaffold5_size311984_191

2. Lactose galactohydrolase (rxn00816_c0), EC 3.2.1.108
   H2O + LACT => D-Glucose + Galactose  (cytosol)
   Genes: scaffold1_size448814_366 or scaffold2_size492260_28 or scaffold4_size319973_139 or scaffold5_size311984_140 or scaffold8_size144476_48 or scaffold8_size144476_74

3. Lactose galactohydrolase (rxn15230_c0), EC 3.2.1.108
   H2O + LACT => Galactose + ALPHA-D-GLUCOSE  (cytosol)
   Genes: scaffold1_size448814_366 or scaffold2_size492260_28 or scaffold4_size319973_139 or scaffold5_size311984_140 or scaffold8_size144476_48 or scaffold8_size144476_74

4. Lactose galactohydrolase (rxn15582_c0), EC 3.2.1.108
   H2O + LACT => beta D-Galactose + ALPHA-D-GLUCOSE  (cytosol)
   Genes: scaffold2_size492260_28 or scaffold8_size144476_48

5. Lactase (rxn15588_c0), EC 3.2.1.108
   H2O + LACT => beta-D-Glucose + beta D-Galactose  (cytosol)
   Genes: scaffold2_size492260_28 or scaffold8_size144476_48

6. ATP phosphohydrolase (disaccharide-importing) (rxn05608_c0), EC 7.5.2.1
   H2O [cytosol] + ATP [cytosol] + Amylotriose [extracellular space] => Phosphate [cytosol] + H+ [cytosol] + ADP [cytosol] + Amylotriose [cytosol]
   Genes: scaffold2_size492260_426 or scaffold5_size311984_191

7. ATP phosphohydrolase (disaccharide-importing) (rxn10833_c0), EC 7.5.2.2
   H2O [cytosol] + ATP [cytosol] + Maltoheptaose [extracellular space] => Phosphate [cytosol] + H+ [cytosol] + ADP [cytosol] + Maltoheptaose [cytosol]
   Genes: scaffold2_size492260_426 or scaffold5_size311984_191

8. ATP phosphohydrolase (disaccharide-importing) (rxn10839_c0), EC 3.6.3.18
   H2O [cytosol] + ATP [cytosol] + TRHL [extracellular space] => Phosphate [cytosol] + H+ [cytosol] + ADP [cytosol] + TRHL [cytosol]
   Genes: scaffold2_size492260_426 or scaffold5_size311984_191

9. ATP phosphohydrolase (disaccharide-importing) (rxn18552_c0), EC 3.6.3.18
   H2O [cytosol] + ATP [cytosol] + Stachyose [extracellular space] => Phosphate [cytosol] + H+ [cytosol] + ADP [cytosol] + Stachyose [cytosol]
   Genes: scaffold2_size492260_426 or scaffold5_size311984_191

10. ATP phosphohydrolase (lbeta-lactose importing) (rxn90005_c0), EC 7.5.2.2
   H2O [cytosol] + ATP [cytosol] + beta-Lactose [extracellular space] => Phosphate [cytosol] + H+ [cytosol] + ADP [cytosol] + beta-Lactose [cytosol]
   Genes: scaffold2_size492260_426 or scaffold5_size311984_191

11. Lactose galactohydrolase (rxn15136_c0), EC 3.2.1.108
   H2O + beta-Lactose => beta-D-Glucose + beta D-Galactose  (cytosol)
   Genes: scaffold2_size492260_28 or scaffold8_size144476_48

12. Lactose galactohydrolase (rxn35560_c0), EC 3.2.1.108
   H2O + beta-Lactose => D-Glucose + Galactose  (cytosol)
   Genes: scaffold2_size492260_28 or scaffold8_size144476_48

13. Lacto-N-biose ABC transporter (rxn90009_c0), EC 7.5.2.2
   H2O [cytosol] + ATP [cytosol] + Lacto-N-biose [extracellular space] => Phosphate [cytosol] + H+ [cytosol] + ADP [cytosol] + Lacto-N-biose [cytosol]
   Genes: scaffold2_size492260_426 or scaffold5_size311984_191

14. beta-D-Galactopyranosyl-(13)-N-acetyl-D-hexosamine:phosphate galactosyltransferase (rxn03634_c0), EC 2.4.1.211
   Phosphate + Lacto-N-biose => D-Galactose 1-phosphate + N-Acetyl-D-glucosamine  (cytosol)
   Genes: scaffold2_size492260_52

15. beta-D-galactopyranosyl-(1->3)-N-acetyl-D-hexosamine:phosphate galactosyltransferase (rxn15537_c0), EC 2.4.1.211
   Phosphate + Lacto-N-biose => D-Galactose 1-phosphate + N-Acetyl-beta-D-glucosamine  (cytosol)
   Genes: scaffold2_size492260_52